Glycine, serine, alanine, and threonine metabolism in Escherichia coli DEC9E
Subsystem of AGORA2 Escherichia coli DEC9E, a genome-scale metabolic model of Escherichia coli DEC9E, version 2.01. It holds 23 reactions and 40 genes.

1. Aminoacetone:Oxygen Oxidoreductase (Deaminating) (Flavin-Containing), EC 1.4.3.21, 1.4.3.4, 1.4.3.6
   ammonioacetone + Water + O2 => Hydrogen peroxide + methylglyoxal + Ammonium  (cytosol)
   Genes: BE89_RS16605

2. aspartate kinase, irreversible
   L-aspartate + ATP => 4-Phospho-L-aspartate + ADP  (cytosol)
   Genes: 868179.3.1501.peg or 868179.3.4539.peg or 868179.3.5576.peg

3. aspartate-semialdehyde dehydrogenase, EC 1.2.1.11
   L-Aspartate 4-semialdehyde + Nicotinamide adenine dinucleotide phosphate + hydrogenphosphate <=> 4-Phospho-L-aspartate + proton + Nicotinamide adenine dinucleotide phosphate - reduced  (cytosol)
   Genes: 868179.3.3046_2.peg or 868179.3.4457_2.peg

4. choline dehydrogenase, EC 1.1.1.-, 1.1.1.1
   Choline + Nicotinamide adenine dinucleotide => betaine aldehyde + proton + Nicotinamide adenine dinucleotide - reduced  (cytosol)
   Genes: (WP_001159100.1 or BE89_RS23120) or (BE89_RS23025 or BE89_RS17375 or WP_000737337.1 or BE89_RS00755 or WP_001345322.1 or BE89_RS16230 or BE89_RS03300 or WP_001345756.1)

5. betaine-aldehyde dehydrogenase, EC 1.2.1.8
   betaine aldehyde + Water + Nicotinamide adenine dinucleotide => glycine betaine + 2 proton + Nicotinamide adenine dinucleotide - reduced  (cytosol)
   Genes: BE89_RS23115

6. betaine-aldehyde dehydrogenase, EC 1.2.1.8
   betaine aldehyde + Water + Nicotinamide adenine dinucleotide phosphate => glycine betaine + 2 proton + Nicotinamide adenine dinucleotide phosphate - reduced  (cytosol)
   Genes: BE89_RS23115

7. homoserine dehydrogenase (NADH), EC 1.1.1.3
   L-homoserine + Nicotinamide adenine dinucleotide <=> L-Aspartate 4-semialdehyde + proton + Nicotinamide adenine dinucleotide - reduced  (cytosol)
   Genes: 868179.3.4539_1.peg or 868179.3.5576_1.peg

8. homoserine dehydrogenase (NADPH), EC 1.1.1.3
   L-homoserine + Nicotinamide adenine dinucleotide phosphate <=> L-Aspartate 4-semialdehyde + proton + Nicotinamide adenine dinucleotide phosphate - reduced  (cytosol)
   Genes: 868179.3.4539.peg or 868179.3.5576.peg

9. homoserine kinase, EC 2.7.1.39
   ATP + L-homoserine => ADP + proton + O-phosphonato-L-homoserine(2-)  (cytosol)
   Genes: 868179.3.5577_6.peg

10. Threonine Synthase, EC 4.2.3.1
   Water + O-phosphonato-L-homoserine(2-) => hydrogenphosphate + L-threonine  (cytosol)
   Genes: 868179.3.5578.peg

11. Threonine aldolase
   L-threonine => Acetaldehyde + Glycine  (cytosol)
   Genes: 868179.3.1068.peg

12. glycine-cleavage complex, EC 1.4.4.2
   Glycine + proton + Lipoylprotein => S-Aminomethyldihydrolipoylprotein + Carbon dioxide  (cytosol)
   Genes: BE89_RS08180

13. glycine cleavage complex, EC 2.1.2.10
   S-Aminomethyldihydrolipoylprotein + 5,6,7,8-Tetrahydrofolate => Dihydrolipolprotein + 5,10-Methylenetetrahydrofolate + Ammonium  (cytosol)
   Genes: (BE89_RS08175 and BE89_RS08170) or (WP_001028614.1 or BE89_RS10365)

14. glycine-cleavage complex, EC 1.8.1.4
   Dihydrolipolprotein + Nicotinamide adenine dinucleotide => proton + Lipoylprotein + Nicotinamide adenine dinucleotide - reduced  (cytosol)
   Genes: BE89_RS24180 or (BE89_RS08180 and BE89_RS08175) or (unknown gene and BE89_RS08175 and unknown gene)

15. Glycine Hydroxymethyltransferase, Reversible, EC 2.1.2.1
   L-serine + 5,6,7,8-Tetrahydrofolate <=> Glycine + Water + 5,10-Methylenetetrahydrofolate  (cytosol)
   Genes: 868179.3.3329.peg

16. glycine C-acetyltransferase, EC 2.3.1.29
   Acetyl-CoA + Glycine <=> L-2-amino-3-oxobutanoic acid + Coenzyme A  (cytosol)
   Genes: 868179.3.3983_5.peg or 868179.3.4797_4.peg

17. L-threonine dehydrogenase, EC 1.1.1.103
   Nicotinamide adenine dinucleotide + L-threonine => L-2-amino-3-oxobutanoic acid + proton + Nicotinamide adenine dinucleotide - reduced  (cytosol)
   Genes: 868179.3.4798.peg

18. L-Threonine Deaminase, EC 4.3.1.19
   L-threonine => 2-Oxobutanoate + Ammonium  (cytosol)
   Genes: 868179.3.4143_2.peg or 868179.3.4972_3.peg

19. O-carbamoyl-L-serine ammonia-lyase (decarboxylating; pyruvate-forming)
   Water + proton + O-Carbamoyl-L-serine <=> Carbon dioxide + 2 Ammonium + Pyruvate  (cytosol)
   Genes: WP_000626410.1

20. 3-Phospho-D-glycerateNAD+ 2-oxidoreductase, EC 1.1.1.95
   3-Phospho-D-glycerate + Nicotinamide adenine dinucleotide <=> 3-phosphonatooxypyruvate(3-) + proton + Nicotinamide adenine dinucleotide - reduced  (cytosol)
   Genes: 868179.3.3659.peg

21. Phosphoserine Transaminase, EC 2.6.1.52
   3-phosphonatooxypyruvate(3-) + L-glutamate => 2-Oxoglutarate + O-Phospho-L-serine  (cytosol)
   Genes: 868179.3.1112_2.peg

22. Phosphoserine Phosphatase (L-Serine), EC 3.1.3.3
   Water + O-Phospho-L-serine => hydrogenphosphate + L-serine  (cytosol)
   Genes: 868179.3.5558_4.peg

23. d_Serine deaminase, EC 4.3.1.18
   D-serine => Ammonium + Pyruvate  (cytosol)
   Genes: WP_000426431.1 or BE89_RS10980

Genes: BE89_RS16605, 868179.3.3046_2.peg, 868179.3.4457_2.peg, 868179.3.1501.peg, 868179.3.4539.peg, 868179.3.5576.peg, BE89_RS23115, WP_001159100.1, BE89_RS23120, BE89_RS23025, BE89_RS17375, WP_000737337.1, BE89_RS00755, WP_001345322.1, BE89_RS16230, BE89_RS03300, WP_001345756.1, BE89_RS08180, BE89_RS08175, BE89_RS08170, WP_001028614.1, BE89_RS10365, BE89_RS24180, 868179.3.3329.peg, 868179.3.3983_5.peg, 868179.3.4797_4.peg, 868179.3.4539_1.peg, 868179.3.5576_1.peg, 868179.3.5577_6.peg, WP_000626410.1, 868179.3.3659.peg, 868179.3.1112_2.peg, 868179.3.5558_4.peg, WP_000426431.1, BE89_RS10980, 868179.3.1068.peg, 868179.3.4798.peg, 868179.3.4143_2.peg, 868179.3.4972_3.peg, 868179.3.5578.peg